A KEGG organism pathway
Organism: Lysinibacillus sp. BS3 (Prokaryotes > Bacteria > Bacilli > Lysinibacillus)
The steps and any description are KEGG's general ones. This genome's genes are matched to them by orthology.
Only part of this genome's gene assignments is listed here.

## Reactions
Phenylpyruvate <=> L-Phenylalanine. L-Phenylalanine + 2-Oxoglutarate <=> Phenylpyruvate + L-Glutamate (R00694, EC 2.6.1.9). Catalysed by histidinol-phosphate aminotransferase: hisC (AAJG31_06455).
D-Phenylalanine <=> Phenylpyruvate. D-Phenylalanine + 2-Oxoglutarate <=> Phenylpyruvate + D-Glutamate (R01582, EC 2.6.1.21). Catalysed by D-alanine transaminase: dat (AAJG31_19395).

Name of this pathway: Phenylalanine metabolism - Lysinibacillus sp. BS3
KEGG pathway lyi00360
Class: Metabolism > Amino acid metabolism
